One subsystem of Parabacteroides_goldsteinii_strain_BFG_241 (FreilichLab/Supplementary_methanogenesis), a genome-scale metabolic model of Parabacteroides goldsteinii: 5 reactions and 1 gene.
The model file names no subsystems; reactions are grouped by the subsystem or pathway that their identifiers have in BiGG, VMH, KEGG or MetaCyc, so a group may be only a fragment of its pathway.

1. rxn04723, EC 1.2.1.-
   3-Methylsalicylaldehyde + H2O + NAD <-> 3-Methylsalicylate + 2 H+ + NADH  (cytosol_0)
   Genes: fig_6666666_927559_peg_5103

2. rxn04737, EC 1.2.1.-
   H2O + 2-Naphthaldehyde + NAD <-> 2 H+ + NADH + 2-Naphthoic acid  (cytosol_0)
   Genes: fig_6666666_927559_peg_5103

3. salicylaldehyde:NAD+ oxidoreductase, EC 1.2.1.-, 1.2.1.65
   H2O + NAD + Salicylaldehyde <-> SALC + 2 H+ + NADH  (cytosol_0)
   Genes: fig_6666666_927559_peg_5103

4. rxn04744, EC 1.2.1.-
   4-Hydroxymethylsalicylaldehyde + H2O + NAD <-> 2 H+ + NADH + 4-Hydroxymethylsalicylate  (cytosol_0)
   Genes: fig_6666666_927559_peg_5103

5. rxn04727, EC 1.2.1.-
   1-Naphthaldehyde + H2O + NAD <-> 1-Naphthoic acid + 2 H+ + NADH  (cytosol_0)
   Genes: fig_6666666_927559_peg_5103

Subsystem: Naphthalene degradation